One subsystem of P3_C4 (Mvgnu/glyclact), a genome-scale metabolic model of an organism or community that the file does not name: 4 reactions and 1 gene.
The model file names no subsystems; reactions are grouped by the subsystem or pathway that their identifiers have in BiGG, VMH, KEGG or MetaCyc, so a group may be only a fragment of its pathway.

1. ORNR
   Ornithine → D-Ornithine  (cytosol)
   Genes: ACBEEBDG_06607

2. O45AM
   D-Ornithine → (2R,4S)-2,4-diaminopentanoate + H+  (cytosol)

3. DOP2
   (2R,4S)-2,4-diaminopentanoate + H2O + NAD+ → 2-amino-4-oxopentanoate + NADH + Ammonium  (cytosol)

4. A24T
   2-amino-4-oxopentanoate + CoA → Acetyl-CoA + D-Alanine  (cytosol)

Subsystem: D-Arginine and D-ornithine metabolism